TBE6-bin-10_model_KBase_model (celawson87/reverseEcology): Thiamine metabolism
Organism: an organism or community that the file does not name
6 reactions and 5 genes.
The model file names no subsystems; reactions are grouped by the subsystem or pathway that their identifiers have in BiGG, VMH, KEGG or MetaCyc, so a group may be only a fragment of its pathway.

1. ATP:4-amino-5-hydroxymethyl-2-methylpyrimidine 5-phosphotransferase (rxn02484_c0), EC 2.7.1.49
   ATP + Toxopyrimidine <=> ADP + H+ + 4-Amino-5-phosphomethyl-2-methylpyrimidine  (cytosol_0)
   Genes: TBE6-bin-10.genome.CDS.2720

2. ATP:4-amino-2-methyl-5-phosphomethylpyrimidine phosphotransferase (rxn03108_c0), EC 2.7.4.7
   ATP + H+ + 4-Amino-5-phosphomethyl-2-methylpyrimidine <=> ADP + 4-Amino-2-methyl-5-diphosphomethylpyrimidine  (cytosol_0)
   Genes: TBE6-bin-10.genome.CDS.2720

3. 2 methyl 4 amino 5 hydroxymethylpyrimidine diphosphate 4 methyl 5 2 phosphoethyl thiazole 2 methyl 4 aminopyridine 5 methenyltransferase (rxn02305_c0), EC 2.5.1.3
   4-Methyl-5--2-phosphoethyl-thiazole + 4-Amino-2-methyl-5-diphosphomethylpyrimidine <=> PPi + Thiamine phosphate  (cytosol_0)
   Genes: TBE6-bin-10.genome.CDS.5606

4. ATP:thiamin-phosphate phosphotransferase (rxn00438_c0), EC 2.7.4.16
   ATP + H+ + Thiamine phosphate <=> ADP + TPP  (cytosol_0)
   Genes: TBE6-bin-10.genome.CDS.3482

5. glycine oxidase (rxn07295_c0), EC 1.4.3.19
   Glycine => 3 H+ + Iminoglycine  (cytosol_0)
   Genes: TBE6-bin-10.genome.CDS.5603

6. 1-Deoxy-D-xylulose-5-phosphate pyruvate-lyase (carboxylating) (rxn03909_c0), EC 2.2.1.7
   Pyruvate + H+ + Glyceraldehyde3-phosphate => CO2 + 1-deoxy-D-xylulose5-phosphate  (cytosol_0)
   Genes: TBE6-bin-10.genome.CDS.3453